Terpenoid backbone biosynthesis in Intrasporangium chromatireducens Q5-1
Subsystem of 584657.9 (emmamglass/ProbioticsAndWomensHealth), a genome-scale metabolic model of Intrasporangium chromatireducens Q5-1. It holds 13 reactions and 18 genes.
The model file names no subsystems; reactions are grouped by the subsystem or pathway that their identifiers have in BiGG, VMH, KEGG or MetaCyc, so a group may be only a fragment of its pathway.
Gene identifiers with a prefix, such as ica:Intca_2243, appear to be sequence matches in KEGG and can belong to other species.

- 2-C-methyl-D-erythritol4-phosphate + NADP ⇌ 1-deoxy-D-xylulose5-phosphate + NADPH + H+ in the cytosol. 1-Deoxy-D-xylulose-5-phosphate isomeroreductase (EC 1.1.1.267), encoded by ica:Intca_2243 or psim:KR76_10670.
- 2-C-methyl-D-erythritol2-4-cyclodiphosphate + 2 H+ + 2 Reducedferredoxin ⇌ 1-Hydroxy-2-methyl-2-butenyl 4-diphosphate + H2O + 2 Oxidizedferredoxin in the cytosol. (E)-4-hydroxy-3-methylbut-2-en-1-yl-diphosphate:oxidized ferredoxin (EC 1.17.7.1), encoded by ica:Intca_2241.
- NADH + H+ + 1-Hydroxy-2-methyl-2-butenyl 4-diphosphate → DMAPP + H2O + NAD in the cytosol. (E)-4-hydroxy-3-methylbut-2-en-1-yl diphosphate reductase (EC 1.17.1.2), encoded by sth:STH1670 or mtho:MOTHE_c13140 or plab:C6361_04770 or ica:Intca_2689 or amyc:CU254_13915.
- Isopentenyldiphosphate + DMAPP → PPi + H+ + Geranyldiphosphate in the cytosol. (2E,6E)-farnesyl diphosphate synthetase (EC 2.5.1.1), encoded by kal:KALB_679 or ica:Intca_1960.
- Geranyldiphosphate + Isopentenyldiphosphate → PPi + H+ + Farnesyldiphosphate in the cytosol. (2E,6E)-farnesyl diphosphate synthase (EC 2.5.1.10), encoded by kal:KALB_679 or ica:Intca_1960.
- 4 Isopentenyldiphosphate + Farnesyldiphosphate → all-trans-Heptaprenyl diphosphate + 4 PPi + 4 H+ in the cytosol. Heppp Synthase (EC 2.5.1.30), encoded by ica:Intca_0700.
- Isopentenyldiphosphate + Farnesyldiphosphate → PPi + H+ + Geranylgeranyl diphosphate in the cytosol. Trans,Trans-Farnesyl-Diphosphate:Isopentenyl-Diphosphate Farnesyltranstransferase (EC 2.5.1.29), encoded by kal:KALB_679 or ica:Intca_1960.
- Isopentenyldiphosphate + Geranyldiphosphate → (2Z,6E)-Farnesyl diphosphate + PPi + H+ in the cytosol. Z-farnesyl diphosphate synthase (EC 2.5.1.68), encoded by ica:Intca_0997.
- Isopentenyldiphosphate ⇌ DMAPP in the cytosol. Isopentenylpyrophosphate Isomerase (EC 5.3.3.2), encoded by ica:Intca_3521.
- NADPH + H+ + 1-Hydroxy-2-methyl-2-butenyl 4-diphosphate → H2O + NADP + Isopentenyldiphosphate in the cytosol. (E)-4-hydroxy-3-methylbut-2-en-1-yl diphosphate reductase (EC 1.17.1.2), encoded by sth:STH1670 or mtho:MOTHE_c13140 or plab:C6361_04770 or ica:Intca_2689 or amyc:CU254_13915.
- trans,trans,cis-Geranylgeranyl diphosphate + 7 Isopentenyldiphosphate → 7 PPi + 7 H+ + Bactoprenyl diphosphate in the cytosol. Di-Trans,Poly-Cis-Decaprenyl-Diphosphate:Isopentenyl-Diphosphate (EC 2.5.1.31), encoded by ica:Intca_2125.
- CMP + 2-C-methyl-D-erythritol2-4-cyclodiphosphate → 2-phospho-4--cytidine5-diphospho-2-C-methyl-D-erythritol in the cytosol. 2-C-methyl-D-erythritol 2,4-cyclodiphosphate synthase (EC 4.6.1.12), encoded by skh:STH12_00578 or ica:Intca_2924.
- 4--cytidine5-diphospho-2-C-methyl-D-erythritol + ATP ⇌ ADP + H+ + 2-phospho-4--cytidine5-diphospho-2-C-methyl-D-erythritol in the cytosol. Cdp-Me Kinase (EC 2.7.1.148), encoded by ica:Intca_0911 or lpy:FIV34_04900.